Model Exported from COBRA Toolbox (hongzhonglu/yeast_GEM_multi_omics_analysis): Histidine metabolism
Organism: Saccharomyces cerevisiae S288C
11 reactions and 8 genes.

- ATP + PRPP -> 5-phosphoribosyl-ATP + diphosphate in the cytoplasm. ATP phosphoribosyltransferase, encoded by HIS1.
- 5-phosphoribosyl-ATP + H2O -> 1-(5-phosphoribosyl)-5'-AMP + diphosphate + H+ in the cytoplasm. phosphoribosyl-ATP pyrophosphatase, encoded by HIS4.
- 1-(5-phosphoribosyl)-5'-AMP + H2O -> 1-(5-phospho-D-ribosyl)-5-[(5-phospho-D-ribosylamino)methylideneamino]imidazole-4-carboxamide in the cytoplasm. phosphoribosyl-AMP cyclohydrolase, encoded by HIS4.
- 1-(5-phospho-D-ribosyl)-5-[(5-phospho-D-ribosylamino)methylideneamino]imidazole-4-carboxamide -> 5-[(5-phospho-1-deoxy-D-ribulos-1-ylamino)methylideneamino]-1-(5-phospho-D-ribosyl)imidazole-4-carboxamide in the cytoplasm. 1-(5-phosphoribosyl)-5-[(5-phosphoribosylamino)methylideneamino)imidazole-4-carboxamide isomerase, encoded by HIS6.
- 5-[(5-phospho-1-deoxy-D-ribulos-1-ylamino)methylideneamino]-1-(5-phospho-D-ribosyl)imidazole-4-carboxamide + L-glutamine -> AICAR + D-erythro-1-(imidazol-4-yl)glycerol 3-phosphate + H+ + L-glutamate in the cytoplasm. Imidazole-glycerol-3-phosphate synthase, encoded by HIS7.
- D-erythro-1-(imidazol-4-yl)glycerol 3-phosphate -> 3-(imidazol-4-yl)-2-oxopropyl dihydrogen phosphate + H2O in the cytoplasm. imidazoleglycerol-phosphate dehydratase, encoded by HIS3.
- 3-(imidazol-4-yl)-2-oxopropyl dihydrogen phosphate + L-glutamate -> 2-oxoglutarate + L-histidinol phosphate in the cytoplasm. histidinol-phosphate transaminase, encoded by HIS5.
- H2O + L-histidinol phosphate -> L-histidinol + phosphate in the cytoplasm. histidinol-phosphatase, encoded by HIS2.
- H2O + L-histidinol + 2 NAD -> 3 H+ + L-histidine + 2 NADH in the cytoplasm. histidinol dehydrogenase, encoded by HIS4.
- H2O + raffinose -> D-fructose + melibiose in the cytoplasm. raffinose invertase, no gene assigned. model.S(612,2007) curated (PR #222)
- H2O + NAD + Imidazole-4-acetaldehyde <-> 2 H+ + NADH + Imidazole-4-acetate in the cytoplasm. Imidazole acetaldehyde:NAD+ oxidoreductase, encoded by HFD1. added after new annotation (PR #142) | model.S(601,3660) curated (PR #222)

Genes: HIS6, HIS1, HIS4, HIS2, HIS5, HIS7, HIS3, HFD1